One subsystem of Alcanivorax-pacificus (paromita98/RECONSTRUCTION-OF-GENOME-SCALE-METABOLIC-MODEL), a genome-scale metabolic model of Isoalcanivorax pacificus: 14 reactions and 4 genes.

1. chorismate pyruvate-lyase (4-hydroxybenzoate-forming), EC 4.1.3.40
   Chorismate → Pyruvate + 4-Hydroxybenzoate  (cytosol)

2. rxn03894, EC 2.5.1.39
   4-Hydroxybenzoate + all-trans-Hexaprenyl diphosphate → PPi + H+ + 3-Hexaprenyl-4-hydroxybenzoate  (cytosol)
   Genes: NZ_CP004387_1_3955383_3956204

3. solanesyl-diphosphate:4-hydroxybenzoate nonaprenyltransferase, EC 2.5.1.39
   4-Hydroxybenzoate + Solanesyl diphosphate → PPi + H+ + Nonaprenyl-4-hydroxybenzoate  (cytosol)
   Genes: NZ_CP004387_1_3955383_3956204

4. S-adenosyl-L-methionine:3-hexaprenyl-4,5-dihydroxylate O-methyltransferase, EC 2.1.1.114
   S-Adenosyl-L-methionine + 3-Hexaprenyl-4,5-dihydroxybenzoate ⇌ H+ + S-Adenosyl-homocysteine + 3-Hexaprenyl-4-hydroxy-5-methoxybenzoate  (cytosol)
   Genes: NZ_CP004387_1_2389767_2390468

5. S-adenosyl-L-methionine:2-nonaprenyl-3-methyl-5-hydroxy-6-methoxy-1,4-benzoquinone 3-O-methyltransferase, EC 2.1.1.64
   S-Adenosyl-L-methionine + 3-Demethylubiquinone-9 ⇌ S-Adenosyl-homocysteine + Ubiquinone-9  (cytosol)
   Genes: NZ_CP004387_1_2389782_2390456

6. 5-demethylubiquinone-8 methyltransferase, EC 2.1.1.64
   S-Adenosyl-L-methionine + 2-Octaprenyl-3-methyl-5-hydroxy-6-methoxy-1,4-benzoquinol ⇌ H+ + S-Adenosyl-homocysteine + Ubiquinol-8  (cytosol)
   Genes: NZ_CP004387_1_2389782_2390456

7. 3-demethylubiquinone-9 3-o-methyltransferase, EC 2.1.1.64
   S-Adenosyl-L-methionine + 2-Octaprenyl-3-methyl-5-hydroxy-6-methoxy-1,4-benzoquinone ⇌ H+ + S-Adenosyl-homocysteine + Ubiquinone-8  (cytosol)
   Genes: NZ_CP004387_1_2389782_2390456

8. S-adenosyl-L-methionine:2-hexaprenyl-3-methyl-5-hydroxy-6-methoxy-1,4-benzoquinone 3-O-methyltransferase, EC 2.1.1.114
   S-Adenosyl-L-methionine + 2-Hexaprenyl-3-methyl-5-hydroxy-6-methoxy-1,4-benzoquinone ⇌ S-Adenosyl-homocysteine + Ubiquinone-6  (cytosol)
   Genes: NZ_CP004387_1_2389767_2390468

9. S-adenosyl-L-methionine:3-Polyprenyl-4,5-dihydroxylate5-O-methyltransferase, EC 2.1.1.114
   S-Adenosyl-L-methionine + 3-Polyprenyl-4,5-dihydroxybenzoate ⇌ H+ + S-Adenosyl-homocysteine + 3-Polyprenyl-4-hydroxy-5-methoxybenzoate  (cytosol)
   Genes: NZ_CP004387_1_2389767_2390468

10. R08781, EC 2.1.1.64
   S-Adenosyl-L-methionine + 2-Polyprenyl-3-methyl-5-hydroxy-6-methoxy-1,4-benzoquinone ⇌ H+ + S-Adenosyl-homocysteine + Q  (cytosol)
   Genes: NZ_CP004387_1_2389782_2390456

11. rxn03391, EC 2.1.1.201
   S-Adenosyl-L-methionine + 2-Hexaprenyl-6-methoxy-1,4-benzoquinone → H+ + S-Adenosyl-homocysteine + 2-Hexaprenyl-3-methyl-6-methoxy-1,4-benzoquinone  (cytosol)
   Genes: NZ_CP004387_1_336376_335642

12. rxn03397_c0, EC 2.1.1.201
   S-Adenosyl-L-methionine + 2-Octaprenyl-6-methoxy-1,4-benzoquinone → H+ + S-Adenosyl-homocysteine + 2-Octaprenyl-3-methyl-6-methoxy-1,4-benzoquinone  (cytosol)
   Genes: NZ_CP004387_1_336376_335642

13. 2-Octaprenyl-6-methoxy-benzoquinol methylase, EC 2.1.1.201
   S-Adenosyl-L-methionine + 2-Octaprenyl-6-methoxy-1,4-benzoquinol → H+ + S-Adenosyl-homocysteine + 2-Octaprenyl3-methyl-6-methoxy- 1,4-benzoquinol  (cytosol)
   Genes: NZ_CP004387_1_336376_335642

14. R08774, EC 2.1.1.201
   S-Adenosyl-L-methionine + 2-Polyprenyl-6-methoxy-1,4-benzoquinone → H+ + S-Adenosyl-homocysteine + 2-Polyprenyl-3-methyl-6-methoxy-1,4-benzoquinone  (cytosol)
   Genes: NZ_CP004387_1_336376_335642

Genes: NZ_CP004387_1_2389767_2390468, NZ_CP004387_1_336376_335642, NZ_CP004387_1_3955383_3956204, NZ_CP004387_1_2389782_2390456

Subsystem: ubiquinol-8 biosynthesis (eukaryotic)